# Metabolic pathways - Arthrobacter sp. YN (part 3 of 8)
KEGG pathway arn01100
Organism: Arthrobacter sp. YN (Prokaryotes > Bacteria > Actinomycetota > Arthrobacter)
Derived from the reference map by orthology, which does not show that the pathway is active here.
Only part of this genome's gene assignments is listed here.

[beta-Oxidation (module M00087, partly present)]
8. 3-Oxotetradecanoyl-CoA <=> Lauroyl-CoA + Acetyl-CoA. Lauroyl-CoA + Acetyl-CoA <=> CoA + 3-Oxotetradecanoyl-CoA (R03858, EC 2.3.1.16). Catalysed by acetyl-CoA acyltransferase: CGK93_09235.
9. Lauroyl-CoA <=> 2-trans-Dodecenoyl-CoA. Lauroyl-CoA + FAD <=> 2-trans-Dodecenoyl-CoA + FADH2 (R03857, EC 1.3.3.6). Catalysed by acyl-CoA oxidase: CGK93_12455.
10. 2-trans-Dodecenoyl-CoA <=> (S)-3-Hydroxydodecanoyl-CoA. (S)-3-Hydroxydodecanoyl-CoA <=> 2-trans-Dodecenoyl-CoA + H2O (R04170, EC 4.2.1.17). Catalysed by enoyl-CoA hydratase: CGK93_02540.
11. (S)-3-Hydroxydodecanoyl-CoA <=> 3-Oxododecanoyl-CoA. Reaction R04741.
12. 3-Oxododecanoyl-CoA <=> Decanoyl-CoA + Acetyl-CoA. Decanoyl-CoA + Acetyl-CoA <=> CoA + 3-Oxododecanoyl-CoA (R04742, EC 2.3.1.16). Catalysed by acetyl-CoA acyltransferase: CGK93_09235.
13. Decanoyl-CoA <=> trans-Dec-2-enoyl-CoA. Decanoyl-CoA + FAD <=> trans-Dec-2-enoyl-CoA + FADH2 (R04754, EC 1.3.3.6). Catalysed by acyl-CoA oxidase: CGK93_12455.
14. trans-Dec-2-enoyl-CoA <=> (S)-Hydroxydecanoyl-CoA. (S)-Hydroxydecanoyl-CoA <=> trans-Dec-2-enoyl-CoA + H2O (R04744, EC 4.2.1.17). Catalysed by enoyl-CoA hydratase: CGK93_02540.
15. (S)-Hydroxydecanoyl-CoA <=> 3-Oxodecanoyl-CoA. Reaction R04743.
16. 3-Oxodecanoyl-CoA <=> Octanoyl-CoA + Acetyl-CoA. Octanoyl-CoA + Acetyl-CoA <=> CoA + 3-Oxodecanoyl-CoA (R03778, EC 2.3.1.16). Catalysed by acetyl-CoA acyltransferase: CGK93_09235.
17. Octanoyl-CoA <=> trans-Oct-2-enoyl-CoA. Octanoyl-CoA + FAD <=> trans-Oct-2-enoyl-CoA + FADH2 (R03777, EC 1.3.3.6). Catalysed by acyl-CoA oxidase: CGK93_12455.
18. trans-Oct-2-enoyl-CoA <=> (S)-3-Hydroxyoctanoyl-CoA. (S)-3-Hydroxyoctanoyl-CoA <=> trans-Oct-2-enoyl-CoA + H2O (R04746, EC 4.2.1.17). Catalysed by enoyl-CoA hydratase: CGK93_02540.
19. (S)-3-Hydroxyoctanoyl-CoA <=> 3-Oxooctanoyl-CoA. Reaction R04745.
20. 3-Oxooctanoyl-CoA <=> Hexanoyl-CoA + Acetyl-CoA. Hexanoyl-CoA + Acetyl-CoA <=> CoA + 3-Oxooctanoyl-CoA (R04747, EC 2.3.1.16). Catalysed by acetyl-CoA acyltransferase: CGK93_09235.
21. Hexanoyl-CoA <=> trans-Hex-2-enoyl-CoA. Hexanoyl-CoA + FAD <=> trans-Hex-2-enoyl-CoA + FADH2 (R04751, EC 1.3.3.6). Catalysed by acyl-CoA oxidase: CGK93_12455.
22. trans-Hex-2-enoyl-CoA <=> (S)-Hydroxyhexanoyl-CoA. (S)-Hydroxyhexanoyl-CoA <=> trans-Hex-2-enoyl-CoA + H2O (R04749, EC 4.2.1.17). Catalysed by enoyl-CoA hydratase: CGK93_02540.
23. (S)-Hydroxyhexanoyl-CoA <=> 3-Oxohexanoyl-CoA. Reaction R04748.
24. 3-Oxohexanoyl-CoA <=> Butanoyl-CoA + Acetyl-CoA. Acetyl-CoA + Butanoyl-CoA <=> CoA + 3-Oxohexanoyl-CoA (R01177, EC 2.3.1.16, 2.3.1.9). Catalysed by acetyl-CoA C-acetyltransferase: CGK93_02385, CGK93_12465, CGK93_16875; acetyl-CoA acyltransferase: CGK93_09235.
25. Butanoyl-CoA <=> Crotonoyl-CoA. Butanoyl-CoA + FAD <=> FADH2 + Crotonoyl-CoA (R01175, EC 1.3.3.6). Catalysed by acyl-CoA oxidase: CGK93_12455.
26. Crotonoyl-CoA <=> (S)-3-Hydroxybutanoyl-CoA. (S)-3-Hydroxybutanoyl-CoA <=> Crotonoyl-CoA + H2O (R03026, EC 4.2.1.150, 4.2.1.17). Catalysed by enoyl-CoA hydratase: CGK93_02540; short-chain-enoyl-CoA hydratase: CGK93_18260.
27. (S)-3-Hydroxybutanoyl-CoA <=> Acetoacetyl-CoA. Reaction R01975.
28. Acetoacetyl-CoA <=> Acetyl-CoA. 2 Acetyl-CoA <=> CoA + Acetoacetyl-CoA (R00238, EC 2.3.1.16, 2.3.1.9). Catalysed by acetyl-CoA C-acetyltransferase: CGK93_02385, CGK93_12465, CGK93_16875; acetyl-CoA acyltransferase: CGK93_09235.

[Citrate cycle (TCA cycle, Krebs cycle) (module M00009, partly present)]
1. Acetyl-CoA + Oxaloacetate <=> Citrate. Citrate + CoA <=> Acetyl-CoA + H2O + Oxaloacetate (R00351, EC 2.3.3.1, 2.3.3.5). Catalysed by citrate synthase: CGK93_10090, CGK93_16100; 2-methylcitrate synthase: CGK93_08575.
2. Citrate <=> Isocitrate. Reaction R01325 then R01900 or R01324.
3. Isocitrate <=> 2-Oxoglutarate. Isocitrate + NADP+ <=> Oxalosuccinate + NADPH + H+ (R01899, EC 1.1.1.42). Catalysed by isocitrate dehydrogenase: CGK93_06345. Then: Oxalosuccinate <=> 2-Oxoglutarate + CO2 (R00268, EC 1.1.1.42). Catalysed by isocitrate dehydrogenase: CGK93_06345. Alternatively: Isocitrate + NADP+ <=> 2-Oxoglutarate + CO2 + NADPH + H+ (R00267, EC 1.1.1.42). Catalysed by isocitrate dehydrogenase: CGK93_06345.
4. 2-Oxoglutarate + Enzyme N6-(lipoyl)lysine => [Dihydrolipoyllysine-residue succinyltransferase] S-succinyldihydrolipoyllysine. Reaction R00621 (CGK93_15290), as in step 1 of module M00011. Then: Reaction R03316 (CGK93_15290), as in step 1 of module M00011. Alternatively: Reaction R01700 (CGK93_15290), as in step 1 of module M00011.
5. [Dihydrolipoyllysine-residue succinyltransferase] S-succinyldihydrolipoyllysine => Succinyl-CoA + Enzyme N6-(dihydrolipoyl)lysine. Reaction R02570 (CGK93_15290), as in step 2 of module M00011.
6. Enzyme N6-(dihydrolipoyl)lysine <=> Enzyme N6-(lipoyl)lysine. Reaction R07618 (lpdA), as in step 3 of module M00011.
7. Succinyl-CoA <=> Succinate. Reaction R00405 (CGK93_05405, CGK93_05400), as in step 4 of module M00011.
8. Succinate <=> Fumarate. Reaction R02164 (CGK93_03050, CGK93_06575, CGK93_06570, sdhC), as in step 5 of module M00011.
9. Fumarate <=> (S)-Malate. Reaction R01082 (aspA), as in step 6 of module M00011.
10. (S)-Malate <=> Oxaloacetate. Reaction R00342 (CGK93_03060), as in step 7 of module M00011. Alternatively: Reaction R00361 (CGK93_14745), as in step 7 of module M00011.

[Heme biosynthesis, plants and bacteria, glutamate => heme (module M00121, partly present)]
1. L-Glutamate <=> L-Glutamyl-tRNA(Glu). tRNA(Glu) + L-Glutamate + ATP <=> L-Glutamyl-tRNA(Glu) + Diphosphate + AMP (R05578, EC 6.1.1.17). Catalysed by glutamyl-tRNA synthetase: CGK93_21225.
2. L-Glutamyl-tRNA(Glu) <=> (S)-4-Amino-5-oxopentanoate. Reaction R04109 (CGK93_15900), as in step 1 of module M00846.
3. (S)-4-Amino-5-oxopentanoate <=> 5-Aminolevulinate. Reaction R02272 (hemL), as in step 2 of module M00846.
4. 5-Aminolevulinate <=> Porphobilinogen. Reaction R00036 (CGK93_15865), as in step 3 of module M00846.
5. Porphobilinogen <=> Hydroxymethylbilane. Reaction R00084 (CGK93_15875), as in step 4 of module M00846.
6. Hydroxymethylbilane <=> Uroporphyrinogen III. Reaction R03165 (CGK93_07250, CGK93_15870), as in step 5 of module M00846.
7. Uroporphyrinogen III <=> Coproporphyrinogen III. Uroporphyrinogen III <=> Coproporphyrinogen III + 4 CO2 (R03197, EC 4.1.1.37). Catalysed by uroporphyrinogen decarboxylase: CGK93_15895.
8. Coproporphyrinogen III <=> Protoporphyrinogen IX. Reaction R03220 or R06895.
9. Protoporphyrinogen IX <=> Protoporphyrin. Protoporphyrinogen IX + 3 Oxygen <=> Protoporphyrin + 3 Hydrogen peroxide (R03222, EC 1.3.3.4). Catalysed by protoporphyrinogen/coproporphyrinogen III oxidase: hemG (CGK93_15890).
10. Protoporphyrin <=> Heme. Protoporphyrin + Fe2+ <=> Heme + 2 H+ (R00310, EC 4.98.1.1). Catalysed by protoporphyrin/coproporphyrin ferrochelatase: CGK93_15880.

[Riboflavin biosynthesis, plants and bacteria, GTP => riboflavin/FMN/FAD (module M00125, partly present)]
1. GTP <=> 2,5-Diamino-6-(5-phospho-D-ribosylamino)pyrimidin-4(3H)-one. GTP + 4 H2O <=> Formate + 2,5-Diamino-6-(5-phospho-D-ribosylamino)pyrimidin-4(3H)-one + 2 Orthophosphate (R00425, EC 3.5.4.25). Catalysed by GTP cyclohydrolase II: ribA (CGK93_09595), CGK93_10245; 3,4-dihydroxy 2-butanone 4-phosphate synthase / GTP cyclohydrolase II: ribB (CGK93_09590).
2. 2,5-Diamino-6-(5-phospho-D-ribosylamino)pyrimidin-4(3H)-one <=> 5-Amino-6-(5'-phosphoribosylamino)uracil. 2,5-Diamino-6-(5-phospho-D-ribosylamino)pyrimidin-4(3H)-one + H2O <=> 5-Amino-6-(5'-phosphoribosylamino)uracil + Ammonia (R03459, EC 3.5.4.26). Catalysed by diaminohydroxyphosphoribosylaminopyrimidine deaminase / 5-amino-6-(5-phosphoribosylamino)uracil reductase: ribD (CGK93_09580).
3. 5-Amino-6-(5'-phosphoribosylamino)uracil <=> 5-Amino-6-(5'-phospho-D-ribitylamino)uracil. 5-Amino-6-(5'-phospho-D-ribitylamino)uracil + NADP+ <=> 5-Amino-6-(5'-phosphoribosylamino)uracil + NADPH + H+ (R03458, EC 1.1.1.193). Catalysed by diaminohydroxyphosphoribosylaminopyrimidine deaminase / 5-amino-6-(5-phosphoribosylamino)uracil reductase: ribD.
4. 5-Amino-6-(5'-phospho-D-ribitylamino)uracil <=> 5-Amino-6-(1-D-ribitylamino)uracil. Reaction R07280.
5. New starting compound: D-Ribulose 5-phosphate <=> L-3,4-Dihydroxybutan-2-one 4-phosphate. D-Ribulose 5-phosphate <=> L-3,4-Dihydroxybutan-2-one 4-phosphate + Formate (R07281, EC 4.1.99.12). Catalysed by 3,4-dihydroxy 2-butanone 4-phosphate synthase: ribB.
6. 5-Amino-6-(1-D-ribitylamino)uracil + L-3,4-Dihydroxybutan-2-one 4-phosphate <=> 6,7-Dimethyl-8-(D-ribityl)lumazine. 5-Amino-6-(1-D-ribitylamino)uracil + L-3,4-Dihydroxybutan-2-one 4-phosphate <=> 6,7-Dimethyl-8-(D-ribityl)lumazine + 2 H2O + Orthophosphate (R04457, EC 2.5.1.78). Catalysed by 6,7-dimethyl-8-ribityllumazine synthase: CGK93_09600.
7. 6,7-Dimethyl-8-(D-ribityl)lumazine <=> Riboflavin. 2 6,7-Dimethyl-8-(D-ribityl)lumazine <=> Riboflavin + 5-Amino-6-(1-D-ribitylamino)uracil (R00066, EC 2.5.1.9). Catalysed by riboflavin synthase: CGK93_09585.
8. Riboflavin <=> FMN. ATP + Riboflavin <=> ADP + FMN (R00549, EC 2.7.1.26). Catalysed by riboflavin kinase / FMN adenylyltransferase: ribF (CGK93_08085).
9. FMN <=> FAD. ATP + FMN <=> Diphosphate + FAD (R00161, EC 2.7.7.2). Catalysed by riboflavin kinase / FMN adenylyltransferase: ribF.

[Methionine biosynthesis, aspartate => homoserine => methionine (module M00017, partly present)]
1. L-Aspartate <=> 4-Phospho-L-aspartate. Reaction R00480 (CGK93_03450), as in step 1 of module M00016.
2. 4-Phospho-L-aspartate <=> L-Aspartate 4-semialdehyde. Reaction R02291 (asd), as in step 2 of module M00016.
3. L-Aspartate 4-semialdehyde <=> L-Homoserine. Reaction R01773 (CGK93_10325, CGK93_15175), as in step 3 of module M00018. Alternatively: Reaction R01775 (CGK93_10325, CGK93_15175), as in step 3 of module M00018.
4. L-Homoserine <=> O-Succinyl-L-homoserine. Succinyl-CoA + L-Homoserine <=> CoA + O-Succinyl-L-homoserine (R01777, EC 2.3.1.46). Catalysed by homoserine O-acetyltransferase/O-succinyltransferase: CGK93_07645.
5. O-Succinyl-L-homoserine <=> L-Cystathionine. O-Succinyl-L-homoserine + L-Cysteine <=> L-Cystathionine + Succinate (R03260, EC 2.5.1.48). Catalysed by cystathionine gamma-synthase: CGK93_04515, CGK93_17270.
6. From the product of step 3: L-Homoserine <=> O-Phospho-L-homoserine. Reaction R01771 (CGK93_15165), as in step 4 of module M00018.
7. O-Phospho-L-homoserine <=> L-Cystathionine. Reaction R13363.
8. L-Cystathionine <=> L-Homocysteine. Reaction R01286.
9. L-Homocysteine <=> L-Methionine. 5-Methyltetrahydropteroyltri-L-glutamate + L-Homocysteine <=> Tetrahydropteroyltri-L-glutamate + L-Methionine (R04405, EC 2.1.1.14). Catalysed by 5-methyltetrahydropteroyltriglutamate--homocysteine methyltransferase: CGK93_11345.

[C5 isoprenoid biosynthesis, non-mevalonate pathway (module M00096, partly present)]
1. D-Glyceraldehyde 3-phosphate + Pyruvate <=> 1-Deoxy-D-xylulose 5-phosphate. Reaction R05636.
2. 1-Deoxy-D-xylulose 5-phosphate <=> 2-C-Methyl-D-erythritol 4-phosphate. 2-C-Methyl-D-erythritol 4-phosphate + NADP+ <=> 1-Deoxy-D-xylulose 5-phosphate + NADPH + H+ (R05688, EC 1.1.1.267). Catalysed by 1-deoxy-D-xylulose-5-phosphate reductoisomerase: CGK93_07975.
3. 2-C-Methyl-D-erythritol 4-phosphate <=> 4-(Cytidine 5'-diphospho)-2-C-methyl-D-erythritol. 2-C-Methyl-D-erythritol 4-phosphate + CTP <=> 4-(Cytidine 5'-diphospho)-2-C-methyl-D-erythritol + Diphosphate (R05633, EC 2.7.7.60). Catalysed by 2-C-methyl-D-erythritol 4-phosphate cytidylyltransferase: CGK93_04560.
4. 4-(Cytidine 5'-diphospho)-2-C-methyl-D-erythritol <=> 2-Phospho-4-(cytidine 5'-diphospho)-2-C-methyl-D-erythritol. 4-(Cytidine 5'-diphospho)-2-C-methyl-D-erythritol + ATP <=> 2-Phospho-4-(cytidine 5'-diphospho)-2-C-methyl-D-erythritol + ADP (R05634, EC 2.7.1.148). Catalysed by 4-diphosphocytidyl-2-C-methyl-D-erythritol kinase: CGK93_07020.
5. 2-Phospho-4-(cytidine 5'-diphospho)-2-C-methyl-D-erythritol <=> 2-C-Methyl-D-erythritol 2,4-cyclodiphosphate. 2-Phospho-4-(cytidine 5'-diphospho)-2-C-methyl-D-erythritol <=> 2-C-Methyl-D-erythritol 2,4-cyclodiphosphate + CMP (R05637, EC 4.6.1.12). Catalysed by 2-C-methyl-D-erythritol 2,4-cyclodiphosphate synthase: CGK93_04565.
6. 2-C-Methyl-D-erythritol 2,4-cyclodiphosphate <=> 1-Hydroxy-2-methyl-2-butenyl 4-diphosphate. 2-C-Methyl-D-erythritol 2,4-cyclodiphosphate + 2 Reduced ferredoxin <=> 1-Hydroxy-2-methyl-2-butenyl 4-diphosphate + H2O + 2 Oxidized ferredoxin (R08689, EC 1.17.7.1). Catalysed by (E)-4-hydroxy-3-methylbut-2-enyl-diphosphate synthase: CGK93_07990. Alternatively: 1-Hydroxy-2-methyl-2-butenyl 4-diphosphate + H2O + Oxidized flavodoxin <=> 2-C-Methyl-D-erythritol 2,4-cyclodiphosphate + Reduced flavodoxin (R10859, EC 1.17.7.3). Catalysed by (E)-4-hydroxy-3-methylbut-2-enyl-diphosphate synthase: CGK93_07990.
7. 1-Hydroxy-2-methyl-2-butenyl 4-diphosphate <=> Isopentenyl diphosphate. 1-Hydroxy-2-methyl-2-butenyl 4-diphosphate + 2 Reduced ferredoxin + 2 H+ <=> Isopentenyl diphosphate + 2 Oxidized ferredoxin + H2O (R05884, EC 1.17.7.4). Catalysed by 4-hydroxy-3-methylbut-2-en-1-yl diphosphate reductase: CGK93_16165.
8. Isopentenyl diphosphate <=> Dimethylallyl diphosphate (R01123, EC 5.3.3.2). Catalysed by isopentenyl-diphosphate Delta-isomerase: CGK93_01870.

[Photorespiration (module M00532, partly present)]
1. D-Ribulose 1,5-bisphosphate <=> 2-Phosphoglycolate + 3-Phospho-D-glycerate. Reaction R03140.
2. 2-Phosphoglycolate <=> Glycolate. 2-Phosphoglycolate + H2O <=> Glycolate + Orthophosphate (R01334, EC 3.1.3.18). Catalysed by phosphoglycolate phosphatase: CGK93_03735, CGK93_12145.
3. Glycolate + Oxygen <=> Glyoxylate + Hydrogen peroxide (R00475, EC 1.1.3.15). Catalysed by glycolate dehydrogenase FAD-linked subunit: CGK93_04680.
4. Hydrogen peroxide => Oxygen. 2 Hydrogen peroxide <=> Oxygen + 2 H2O (R00009, EC 1.11.1.6). Catalysed by catalase: CGK93_11385, CGK93_17385.
5. From the product of step 3: Glyoxylate + L-Glutamate <=> 2-Oxoglutarate + Glycine. Glycine + 2-Oxoglutarate <=> Glyoxylate + L-Glutamate (R00372, EC 2.6.1.44). Catalysed by alanine-glyoxylate transaminase / serine-glyoxylate transaminase / serine-pyruvate transaminase: CGK93_19790.
  Alternative to step 5: Glyoxylate <=> Glycine. L-Alanine + Glyoxylate <=> Pyruvate + Glycine (R00369, EC 2.6.1.44). Catalysed by alanine-glyoxylate transaminase / serine-glyoxylate transaminase / serine-pyruvate transaminase: CGK93_19790.
6. Glycine <=> L-Serine. Reaction R00945 (CGK93_06490, CGK93_21280, CGK93_22505), as in step 4 of module M00975.
7. L-Serine + Glyoxylate <=> Hydroxypyruvate + Glycine (R00588, EC 2.6.1.45). Catalysed by alanine-glyoxylate transaminase / serine-glyoxylate transaminase / serine-pyruvate transaminase: CGK93_19790.
8. Hydroxypyruvate <=> D-Glycerate. D-Glycerate + NAD+ <=> Hydroxypyruvate + NADH + H+ (R01388, EC 1.1.1.26). Catalysed by glyoxylate reductase: CGK93_11560.
9. D-Glycerate <=> 3-Phospho-D-glycerate. Reaction R01514.
10. From the product of step 7: Glycine <=> Ammonia. Reaction R01221 (gcvP, lpdA, gcvT, gcvH), as in step 4 of module M00621.

[Heme biosynthesis, bacteria, glutamyl-tRNA => coproporphyrin III => heme (module M00926, partly present)]
1. L-Glutamyl-tRNA(Glu) <=> (S)-4-Amino-5-oxopentanoate. Reaction R04109 (CGK93_15900), as in step 1 of module M00846.
2. (S)-4-Amino-5-oxopentanoate <=> 5-Aminolevulinate. Reaction R02272 (hemL), as in step 2 of module M00846.
3. 5-Aminolevulinate <=> Porphobilinogen. Reaction R00036 (CGK93_15865), as in step 3 of module M00846.
4. Porphobilinogen <=> Hydroxymethylbilane. Reaction R00084 (CGK93_15875), as in step 4 of module M00846.
5. Hydroxymethylbilane <=> Uroporphyrinogen III. Reaction R03165 (CGK93_07250, CGK93_15870), as in step 5 of module M00846.
6. Uroporphyrinogen III <=> Coproporphyrinogen III. Reaction R03197 (CGK93_15895), as in step 7 of module M00121.
7. Coproporphyrinogen III <=> Coproporphyrin III. Coproporphyrinogen III + 3 Oxygen <=> Coproporphyrin III + 3 Hydrogen peroxide (R04178, EC 1.3.3.15). Catalysed by protoporphyrinogen/coproporphyrinogen III oxidase: hemG.
8. Coproporphyrin III <=> Fe-coproporphyrin III. Fe-coproporphyrin III + 2 H+ <=> Coproporphyrin III + Fe2+ (R11329, EC 4.99.1.9). Catalysed by protoporphyrin/coproporphyrin ferrochelatase: CGK93_15880.
9. Fe-coproporphyrin III <=> Heme. Reaction R11522.

[Formaldehyde assimilation, serine pathway (module M00346, partly present)]
1. Glycine <=> L-Serine. Reaction R00945 (CGK93_06490, CGK93_21280, CGK93_22505), as in step 4 of module M00975.
2. L-Serine <=> Hydroxypyruvate. Reaction R00588 (CGK93_19790), as in step 7 of module M00532.
3. Hydroxypyruvate <=> D-Glycerate. Reaction R01388 (CGK93_11560), as in step 8 of module M00532.
4. D-Glycerate <=> 2-Phospho-D-glycerate. D-Glycerate + ATP <=> 2-Phospho-D-glycerate + ADP (R08572, EC 2.7.1.165). Catalysed by glycerate 2-kinase: CGK93_00425, CGK93_10720, CGK93_19735.
5. 2-Phospho-D-glycerate <=> Phosphoenolpyruvate. Reaction R00658 (CGK93_06665), as in step 9 of module M00001.
6. Phosphoenolpyruvate <=> Oxaloacetate. Orthophosphate + Oxaloacetate <=> H2O + Phosphoenolpyruvate + CO2 (R00345, EC 4.1.1.31). Catalysed by phosphoenolpyruvate carboxylase: CGK93_03980.
7. Oxaloacetate <=> (S)-Malate. Reaction R00342 (CGK93_03060), as in step 7 of module M00011.
8. (S)-Malate <=> L-Malyl-CoA. Reaction R01256.
9. L-Malyl-CoA <=> Glyoxylate. Reaction R00473.
10. Glyoxylate <=> Glycine. Reaction R00588 (CGK93_19790), as in step 7 of module M00532.

[Leucine degradation, leucine => acetoacetate + acetyl-CoA (module M00036, partly present)]
1. L-Leucine <=> 4-Methyl-2-oxopentanoate. L-Leucine + 2-Oxoglutarate <=> 4-Methyl-2-oxopentanoate + L-Glutamate (R01090, EC 2.6.1.42). Catalysed by branched-chain amino acid aminotransferase: CGK93_14630.
2. 4-Methyl-2-oxopentanoate + Enzyme N6-(lipoyl)lysine => [Dihydrolipoyllysine-residue (2-methylpropanoyl)transferase] S-(3-methylbutanoyl)dihydrolipoyllysine. 4-Methyl-2-oxopentanoate + Thiamin diphosphate <=> 3-Methyl-1-hydroxybutyl-ThPP + CO2 (R07601, EC 1.2.4.4). Catalysed by 2-oxoisovalerate dehydrogenase E1 component subunit alpha: pdhA (CGK93_07870), CGK93_14835, pdhA (CGK93_17810), pdhA (CGK93_21680); 2-oxoisovalerate dehydrogenase E1 component subunit beta: CGK93_07875, CGK93_14840, CGK93_17805, CGK93_21675. Then: 3-Methyl-1-hydroxybutyl-ThPP + Enzyme N6-(lipoyl)lysine <=> [Dihydrolipoyllysine-residue (2-methylpropanoyl)transferase] S-(3-methylbutanoyl)dihydrolipoyllysine + Thiamin diphosphate (R07602, EC 1.2.4.4). Catalysed by 2-oxoisovalerate dehydrogenase E1 component subunit alpha: pdhA, CGK93_14835; 2-oxoisovalerate dehydrogenase E1 component subunit beta: CGK93_07875, CGK93_14840, CGK93_17805, CGK93_21675.
3. [Dihydrolipoyllysine-residue (2-methylpropanoyl)transferase] S-(3-methylbutanoyl)dihydrolipoyllysine <=> 3-Methylbutanoyl-CoA + Enzyme N6-(dihydrolipoyl)lysine. 3-Methylbutanoyl-CoA + Enzyme N6-(dihydrolipoyl)lysine <=> CoA + [Dihydrolipoyllysine-residue (2-methylpropanoyl)transferase] S-(3-methylbutanoyl)dihydrolipoyllysine (R04097, EC 2.3.1.168). Catalysed by 2-oxoisovalerate dehydrogenase E2 component (dihydrolipoyl transacylase): CGK93_07880, CGK93_17800, CGK93_21670.
4. Enzyme N6-(dihydrolipoyl)lysine <=> Enzyme N6-(lipoyl)lysine. Reaction R07618 (lpdA), as in step 3 of module M00011.
5. From the product of step 3: 3-Methylbutanoyl-CoA <=> 3-Methylcrotonyl-CoA. Reaction R04095.
6. 3-Methylcrotonyl-CoA <=> 3-Methylglutaconyl-CoA. ATP + 3-Methylcrotonyl-CoA + HCO3- <=> ADP + Orthophosphate + 3-Methylglutaconyl-CoA (R04138, EC 6.4.1.4). Catalysed by 3-methylcrotonyl-CoA carboxylase alpha subunit: CGK93_07905; 3-methylcrotonyl-CoA carboxylase beta subunit: CGK93_07900.
7. 3-Methylglutaconyl-CoA <=> (S)-3-Hydroxy-3-methylglutaryl-CoA. Reaction R02085.
8. (S)-3-Hydroxy-3-methylglutaryl-CoA <=> Acetoacetate. (S)-3-Hydroxy-3-methylglutaryl-CoA <=> Acetyl-CoA + Acetoacetate (R01360, EC 4.1.3.4). Catalysed by hydroxymethylglutaryl-CoA lyase: CGK93_23055.

[Menaquinone biosynthesis, chorismate (+ polyprenyl-PP) => menaquinol (module M00116, partly present)]
1. Chorismate <=> Isochorismate (R01717, EC 5.4.4.2). Catalysed by menaquinone-specific isochorismate synthase: CGK93_17635.
2. Isochorismate <=> 2-Succinyl-5-enolpyruvyl-6-hydroxy-3-cyclohexene-1-carboxylate. Isochorismate + 2-Oxoglutarate <=> 2-Succinyl-5-enolpyruvyl-6-hydroxy-3-cyclohexene-1-carboxylate + CO2 (R08165, EC 2.2.1.9). Catalysed by 2-succinyl-5-enolpyruvyl-6-hydroxy-3-cyclohexene-1-carboxylate synthase: menD (CGK93_17660).
3. 2-Succinyl-5-enolpyruvyl-6-hydroxy-3-cyclohexene-1-carboxylate <=> (1R,6R)-6-Hydroxy-2-succinylcyclohexa-2,4-diene-1-carboxylate. Reaction R08166.
4. (1R,6R)-6-Hydroxy-2-succinylcyclohexa-2,4-diene-1-carboxylate <=> 2-Succinylbenzoate. 2-Succinylbenzoate + H2O <=> (1R,6R)-6-Hydroxy-2-succinylcyclohexa-2,4-diene-1-carboxylate (R04031, EC 4.2.1.113). Catalysed by o-succinylbenzoate synthase: CGK93_17670.
5. 2-Succinylbenzoate <=> 2-Succinylbenzoyl-CoA. ATP + 2-Succinylbenzoate + CoA <=> AMP + Diphosphate + 2-Succinylbenzoyl-CoA (R04030, EC 6.2.1.26). Catalysed by o-succinylbenzoate---CoA ligase: CGK93_18385.
6. 2-Succinylbenzoyl-CoA <=> 1,4-Dihydroxy-2-naphthoyl-CoA. 2-Succinylbenzoyl-CoA <=> 1,4-Dihydroxy-2-naphthoyl-CoA + H2O (R07263, EC 4.1.3.36). Catalysed by naphthoate synthase: CGK93_18380.
7. 1,4-Dihydroxy-2-naphthoyl-CoA <=> 1,4-Dihydroxy-2-naphthoate. Reaction R07262.
8. 1,4-Dihydroxy-2-naphthoate + all-trans-Polyprenyl diphosphate <=> Demethylmenaquinol. all-trans-Polyprenyl diphosphate + 1,4-Dihydroxy-2-naphthoate <=> Demethylmenaquinol + Diphosphate + CO2 (R10757, EC 2.5.1.74). Catalysed by 1,4-dihydroxy-2-naphthoate polyprenyltransferase: CGK93_18390.
9. Demethylmenaquinol <=> Menaquinol. Demethylmenaquinol + S-Adenosyl-L-methionine <=> Menaquinol + S-Adenosyl-L-homocysteine (R09736, EC 2.1.1.163). Catalysed by demethylmenaquinone methyltransferase / 2-methoxy-6-polyprenyl-1,4-benzoquinol methylase: CGK93_17630.

[Phenylacetate degradation, phenylaxetate => acetyl-CoA/succinyl-CoA (module M00878, partly present)]
1. Phenylacetic acid <=> Phenylacetyl-CoA. ATP + Phenylacetic acid + CoA <=> AMP + Diphosphate + Phenylacetyl-CoA (R02539, EC 6.2.1.30). Catalysed by phenylacetate-CoA ligase: paaF (CGK93_18220).
2. Phenylacetyl-CoA <=> 2-(1,2-Epoxy-1,2-dihydrophenyl)acetyl-CoA. Phenylacetyl-CoA + Oxygen + NADPH + H+ <=> 2-(1,2-Epoxy-1,2-dihydrophenyl)acetyl-CoA + H2O + NADP+ (R09838, EC 1.14.13.149). Catalysed by ring-1,2-phenylacetyl-CoA epoxidase subunit PaaA: CGK93_18040; ring-1,2-phenylacetyl-CoA epoxidase subunit PaaC: paaI (CGK93_18030); ring-1,2-phenylacetyl-CoA epoxidase subunit PaaD: paaJ (CGK93_18025).
3. 2-(1,2-Epoxy-1,2-dihydrophenyl)acetyl-CoA <=> 2-Oxepin-2(3H)-ylideneacetyl-CoA. Reaction R09837.
4. 2-Oxepin-2(3H)-ylideneacetyl-CoA <=> 3-Oxo-5,6-dehydrosuberyl-CoA semialdehyde. 2-Oxepin-2(3H)-ylideneacetyl-CoA + H2O <=> 3-Oxo-5,6-dehydrosuberyl-CoA semialdehyde (R09836, EC 3.3.2.12). Catalysed by oxepin-CoA hydrolase / 3-oxo-5,6-dehydrosuberyl-CoA semialdehyde dehydrogenase: CGK93_18230.
5. 3-Oxo-5,6-dehydrosuberyl-CoA semialdehyde <=> 3-Oxo-5,6-dehydrosuberyl-CoA. 3-Oxo-5,6-dehydrosuberyl-CoA semialdehyde + NADP+ + H2O <=> 3-Oxo-5,6-dehydrosuberyl-CoA + NADPH + H+ (R09820, EC 1.2.1.91). Catalysed by oxepin-CoA hydrolase / 3-oxo-5,6-dehydrosuberyl-CoA semialdehyde dehydrogenase: CGK93_18230.
6. 3-Oxo-5,6-dehydrosuberyl-CoA <=> 5-Carboxy-2-pentenoyl-CoA. Reaction R09839.
7. 5-Carboxy-2-pentenoyl-CoA <=> (3S)-3-Hydroxyadipyl-CoA. 5-Carboxy-2-pentenoyl-CoA + H2O <=> (3S)-3-Hydroxyadipyl-CoA (R06942, EC 4.2.1.17). Catalysed by enoyl-CoA hydratase: CGK93_02540.
8. (3S)-3-Hydroxyadipyl-CoA <=> 3-Oxoadipyl-CoA. (3S)-3-Hydroxyadipyl-CoA + NAD+ <=> 3-Oxoadipyl-CoA + NADH + H+ (R06941, EC 1.1.1.157). Catalysed by 3-hydroxybutyryl-CoA dehydrogenase: CGK93_05745, CGK93_18255.
9. 3-Oxoadipyl-CoA <=> Succinyl-CoA. Succinyl-CoA + Acetyl-CoA <=> CoA + 3-Oxoadipyl-CoA (R00829, EC 2.3.1.16). Catalysed by acetyl-CoA acyltransferase: CGK93_09235.

[Lysine degradation, bacteria, L-lysine => glutarate => succinate/acetyl-CoA (module M00957, partly present)]
1. L-Lysine <=> 5-Aminopentanamide. L-Lysine + Oxygen <=> 5-Aminopentanamide + CO2 + H2O (R00449, EC 1.13.12.2). Catalysed by lysine 2-monooxygenase: CGK93_06470.
2. 5-Aminopentanamide <=> 5-Aminopentanoate. Reaction R02273.
3. 5-Aminopentanoate <=> 5-Oxopentanoate. 5-Aminopentanoate + 2-Oxoglutarate <=> 5-Oxopentanoate + L-Glutamate (R02274, EC 2.6.1.48). Catalysed by 4-aminobutyrate aminotransferase / (S)-3-amino-2-methylpropionate transaminase / 5-aminovalerate transaminase: gabT (CGK93_17435).
4. 5-Oxopentanoate <=> Glutarate. 5-Oxopentanoate + NAD+ + H2O <=> Glutarate + NADH + H+ (R02401, EC 1.2.1.20). Catalysed by succinate-semialdehyde dehydrogenase / glutarate-semialdehyde dehydrogenase: CGK93_03410, CGK93_06985, CGK93_11080.
5. Glutarate + 2-Oxoglutarate <=> (S)-2-Hydroxyglutarate + Succinate. Reaction R12216.
6. (S)-2-Hydroxyglutarate <=> 2-Oxoglutarate. (S)-2-Hydroxyglutarate + Quinone <=> 2-Oxoglutarate + Hydroquinone (R12217, EC 1.1.5.13). Catalysed by (S)-2-hydroxyglutarate dehydrogenase: CGK93_05015.
7. From the product of step 4: Glutarate <=> Glutaryl-CoA. Reaction R13035.
8. Glutaryl-CoA <=> Crotonoyl-CoA. Glutaryl-CoA + Electron-transferring flavoprotein <=> Crotonoyl-CoA + Reduced electron-transferring flavoprotein + CO2 (R02488, EC 1.3.8.6). Catalysed by glutaryl-CoA dehydrogenase: CGK93_02600, CGK93_03925, CGK93_04990, CGK93_07770, CGK93_17215.
9. Crotonoyl-CoA <=> (S)-3-Hydroxybutanoyl-CoA. Reaction R03026 (CGK93_02540, CGK93_18260), as in step 26 of module M00087.
10. (S)-3-Hydroxybutanoyl-CoA <=> Acetoacetyl-CoA. Reaction R01975.
11. Acetoacetyl-CoA <=> Acetyl-CoA. Reaction R00238 (CGK93_02385, CGK93_12465, CGK93_16875, CGK93_09235), as in step 28 of module M00087.

[Methylcitrate cycle (module M00982, partly present)]
1. Oxaloacetate + Propanoyl-CoA <=> 2-Methylcitrate. 2-Methylcitrate + CoA <=> Propanoyl-CoA + Oxaloacetate + H2O (R00931, EC 2.3.3.5). Catalysed by 2-methylcitrate synthase: CGK93_08575.
2. 2-Methylcitrate <=> 2-Methyl-trans-aconitate. Reaction R11263.
3. 2-Methyl-trans-aconitate <=> (Z)-But-2-ene-1,2,3-tricarboxylate. Reaction R11264.
  Alternative to steps 2-3: 2-Methylcitrate <=> (Z)-But-2-ene-1,2,3-tricarboxylate. 2-Methylcitrate <=> (Z)-But-2-ene-1,2,3-tricarboxylate + H2O (R04424, EC 4.2.1.79). Catalysed by 2-methylcitrate dehydratase: CGK93_08585.
4. (Z)-But-2-ene-1,2,3-tricarboxylate <=> (2S,3R)-3-Hydroxybutane-1,2,3-tricarboxylate. Reaction R04425.
5. (2S,3R)-3-Hydroxybutane-1,2,3-tricarboxylate <=> Succinate. (2S,3R)-3-Hydroxybutane-1,2,3-tricarboxylate <=> Pyruvate + Succinate (R00409, EC 4.1.3.30). Catalysed by isocitrate/methylisocitrate lyase: CGK93_03820; methylisocitrate lyase: prpB (CGK93_08580).
6. Succinate <=> Fumarate. Reaction R02164 (CGK93_03050, CGK93_06575, CGK93_06570, sdhC), as in step 5 of module M00011.
7. Fumarate <=> (S)-Malate. Reaction R01082 (aspA), as in step 6 of module M00011.
8. (S)-Malate <=> Oxaloacetate. Reaction R00342 (CGK93_03060), as in step 7 of module M00011. Alternatively: Reaction R00361 (CGK93_14745), as in step 7 of module M00011.

[Tryptophan biosynthesis, chorismate => tryptophan (module M00023, partly present)]
1. Chorismate <=> Anthranilate. Chorismate + Ammonia <=> Anthranilate + Pyruvate + H2O (R00985, EC 4.1.3.27). Catalysed by anthranilate synthase component I: CGK93_09630. Alternatively: Chorismate + L-Glutamine <=> Anthranilate + Pyruvate + L-Glutamate (R00986, EC 4.1.3.27). Catalysed by anthranilate synthase component I: CGK93_09630.
2. Anthranilate <=> N-(5-Phospho-D-ribosyl)anthranilate. N-(5-Phospho-D-ribosyl)anthranilate + Diphosphate <=> Anthranilate + 5-Phospho-alpha-D-ribose 1-diphosphate (R01073, EC 2.4.2.18). Catalysed by anthranilate phosphoribosyltransferase: trpD (CGK93_12890).
3. N-(5-Phospho-D-ribosyl)anthranilate <=> 1-(2-Carboxyphenylamino)-1-deoxy-D-ribulose 5-phosphate (R03509, EC 5.3.1.24). Catalysed by phosphoribosylanthranilate isomerase: CGK93_19910; phosphoribosyl isomerase A: CGK93_08285.
